585502.3 (emmamglass/ProbioticsAndWomensHealth): Amino sugar and nucleotide sugar metabolism
Organism: Hallella bergensis DSM 17361
12 reactions and 16 genes.
The model file names no subsystems; reactions are grouped by the subsystem or pathway that their identifiers have in BiGG, VMH, KEGG or MetaCyc, so a group may be only a fragment of its pathway.
Identifiers like sor:SOR_1642 are KEGG genes, often of other species, which seem to stand in for this genome's matching genes.

1. chitobiose N-acetylglucosaminohydrolase (rxn15005_c), EC 3.2.1.52
   Chitobiose + H2O <=> 2 N-Acetyl-beta-D-glucosamine  (cytosol)
   Genes: sor:SOR_1642 or gdj:Gdia_1396 or bcac:CGC64_08295

2. N-acetyl-D-glucosamine 2-epimerase (rxn15161_c), EC 5.1.3.8
   N-Acetyl-beta-D-glucosamine <=> N-Acetyl-D-mannosamine  (cytosol)
   Genes: boa:Bovatus_00309

3. Phosphoenolpyruvate:Udp-N-Acetyl-D-Glucosamine 1-Carboxyvinyl-Transferase (rxn00461_c), EC 2.5.1.7
   UDP-N-acetylglucosamine + Phosphoenolpyruvate => UDP-N-acetylglucosamine enolpyruvate + Phosphate  (cytosol)
   Genes: lmoi:VV02_16290 or pdt:Prede_1172

4. UDP-N-acetylmuramate:NADP+ oxidoreductase (rxn02285_c), EC 1.1.1.158, 1.3.1.98
   NADP + UDP-MurNAc <=> NADPH + H+ + UDP-N-acetylglucosamine enolpyruvate  (cytosol)
   Genes: pdt:Prede_0478

5. UDP-N-acetylmuramate:NADP+ oxidoreductase (rxn02284_c), EC 1.1.1.158, 1.3.1.98
   UDP-MurNAc + NAD <=> NADH + H+ + UDP-N-acetylglucosamine enolpyruvate  (cytosol)
   Genes: pdt:Prede_0478

6. Udp-N-Acetylglucosamine Hydro-Lyase (Inverting; Udp-2-Acetamido-2,6-Dideoxy-Beta-L-Arabino-Hexos-4-Ulose-Forming) (rxn16543_c), EC 4.2.1.115
   UDP-N-acetylglucosamine => UDP-2-acetamido-2,6-dideoxy-beta-L-arabino-4-hexulose + H2O  (cytosol)
   Genes: bmq:BMQ_pBM60010

7. Udp-4-Amino-4,6-Dideoxy-N-Acetyl-Beta-L-Altrosamine:2-Oxoglutarate Aminotransferase (rxn16666_c), EC 2.6.1.92
   UDP-2-acetamido-4-amino-2,4,6-trideoxy-beta-L-altrose + 2-Oxoglutarate <=> L-Glutamate + UDP-2-acetamido-2,6-dideoxy-beta-L-arabino-4-hexulose  (cytosol)
   Genes: cni:Calni_0710

8. Protein-N(pai)-phosphohistidine:sugar N(pai)-phosphotransferase (rxn15746_c), EC 2.7.1.69
   N-Acetylmuramate + Protein N-pros-phosphohistidine <=> 2-acetamido-3-O-[(1R)-1-carboxylatoethyl]-2-deoxy-6-O-phosphonato-beta-D-glucopyranose + Protein histidine  (cytosol)
   Genes: rpy:Y013_08670

9. Atp:D-Glucosamine 6-Phosphotransferase (rxn31936_c), EC 2.7.1.1, 2.7.1.8
   GLUM + ATP <=> ADP + H+ + D-Glucosamine phosphate  (cytosol)
   Genes: pgi:PG_1100

10. D-Glucosamine-6-Phosphate Aminohydrolase (Ketol Isomerizing) (rxn15061_c), EC 3.5.99.6
   D-Glucosamine phosphate + H2O <=> NH3 + 6-O-phosphonato-beta-D-fructofuranose  (cytosol)
   Genes: pdt:Prede_1053 or peo:AS203_02655 or bsa:Bacsa_2236

11. Udp-4-Deoxy-4-Formamido-L-Arabinose:Undecaprenyl-Phosphate 4-Deoxy-4-Formamido-L-Arabinosyltransferase (rxn07476_c), EC 2.4.2.-, 2.7.8.30
   UDP-L-Ara4FN + H+ + Undecaprenylphosphate <=> Undecaprenyl phosphate alpha-L-Ara4FN + UDP  (cytosol)
   Genes: dbr:Deba_2097

12. UDP-N-acetyl-D-glucosamine 2-epimerase (rxn00297_c), EC 5.1.3.14
   UDP-N-acetylglucosamine <=> UDP-N-acetyl-D-mannosamine  (cytosol)
   Genes: pdt:Prede_0837